superpathway of chorismate metabolism in Lactobacillus gasseri
Subsystem of Lactobacillus gasseri strain AL5 (Tjmoutinho/Lactobacillus), a genome-scale metabolic model of Lactobacillus gasseri. It holds 3 reactions and 1 gene.
The model file names no subsystems; reactions are grouped by the subsystem or pathway that their identifiers have in BiGG, VMH, KEGG or MetaCyc, so a group may be only a fragment of its pathway.

1. GTP 7,8-8,9-dihydrolase (rxn00299_c), EC 3.5.4.16
   H2O + GTP → Formate + H+ + 7,8-Dihydroneopterin 3'-triphosphate  (cytosol)
   Genes: 1596__SBML_DOT2SBML_DOT__peg_._650

2. 1,4-dihydroxy-2-naphthoate octaprenyltransferase (rxn08333_c), EC 2.5.1.74
   1-4-Dihydroxy-2-naphthoate + Farnesylfarnesylgeraniol → CO2 + PPi + 2-Demethylmenaquinol 8  (cytosol)

3. S-adenosylmethione:2-demthylmenaquinole methyltransferase (menaquinone 8) (rxn08130_c), EC 2.1.1.163
   S-Adenosyl-L-methionine + 2-Demethylmenaquinol 8 → S-Adenosyl-homocysteine + H+ + Menaquinol 8  (cytosol)